Cardiolipin Biosynthesis CL(18:1(9Z)/18:1(9Z)/20:4(5Z,8Z,11Z,14Z)/20:2(11Z,14Z)) (SMP0652859)

Organism: Rattus norvegicus
Category: Metabolite Pathway / Metabolic
Propagated by homology from SMP0214697

Summary:
Cardiolipin (CL) is an important component of the inner mitochondrial membrane where it constitutes about 20% of the total lipid composition. It is essential for the optimal function of numerous enzymes that are involved in mitochondrial energy metabolism (Wikipedia). Cardiolipin biosynthesis occurs mainly in the mitochondria, but there also exists an alternative synthesis route for CDP-diacylglycerol that takes place in the endoplasmic reticulum. This second route may supplement this pathway. All membrane-localized enzymes are coloured dark green in the image. First, dihydroxyacetone phosphate (or glycerone phosphate) from glycolysis is used by the cytosolic enzyme glycerol-3-phosphate dehydrogenase [NAD(+)] to synthesize sn-glycerol 3-phosphate. Second, the mitochondrial outer membrane enzyme glycerol-3-phosphate acyltransferase esterifies an acyl-group to the sn-1 position of sn-glycerol 3-phosphate to form 1-acyl-sn-glycerol 3-phosphate (lysophosphatidic acid or LPA). Third, the enzyme 1-acyl-sn-glycerol-3-phosphate acyltransferase converts LPA into phosphatidic acid (PA or 1,2-diacyl-sn-glycerol 3-phosphate) by esterifying an acyl-group to the sn-2 position of the glycerol backbone. PA is then transferred to the inner mitochondrial membrane to continue cardiolipin synthesis. Fourth, magnesium-dependent phosphatidate cytidylyltransferase catalyzes the conversion of PA into CDP-diacylglycerol. Fifth, CDP-diacylglycerol--glycerol-3-phosphate 3-phosphatidyltransferase synthesizes phosphatidylglycerophosphate (PGP). Sixth, phosphatidylglycerophosphatase and protein-tyrosine phosphatase dephosphorylates PGP to form phosphatidylglycerol (PG). Last, cardiolipin synthase catalyzes the synthesis of cardiolipin by transferring a phosphatidyl group from a second CDP-diacylglycerol to PG. It requires a divalent metal cation cofactor.

References:
PMID 15057822, PMID 22673903, PMID 15489334, PMID 15632090